Nicotinic acid synthesis from TRP in an organism or community that the file does not name
Subsystem of S. cerevisiae genome-scale model (desmondlun/MOST), a genome-scale metabolic model of an organism or community that the file does not name. It holds 13 reactions.

1. Purine nucleoside phosphorylase (PNP1_10), EC 2.4.2.1
   adenosine + phosphate <-> adenine + alpha-D-ribose 1-phosphate  (mitochondria)

2. Purine nucleoside phosphorylase (PNP1_11), EC 2.4.2.1
   guanosine + phosphate <-> alpha-D-ribose 1-phosphate + guanine  (mitochondria)

3. Nicotinate-nucleotide pyrophosphorylase [carboxylating] (QPT1_2), EC 2.4.2.19
   5-phospho-alpha-D-ribose 1-diphosphate + quinolinate -> CO2 + nicotinate D-ribonucleotide + diphosphate  (mitochondria)

4. Nicotinamide-nucleotide adenylyltransferase 1 (YLR328W_2), EC 2.7.7.1
   ATP + nicotinate D-ribonucleotide -> deamido-NAD(+) + diphosphate  (mitochondria)

5. Glutamine-dependent NAD(+) synthetase (QNS1_2), EC 6.3.5.1
   ATP + deamido-NAD(+) + NH3 -> AMP + NAD(+) + diphosphate  (mitochondria)

6. NADH kinase POS5, mitochondrial (POS5_2), EC 2.7.1.86
   ATP + NAD(+) -> ADP + NADP(+)  (mitochondria)

7. NADP phosphatase (U105_), EC 3.1.2.-
   NADP(+) -> NAD(+) + phosphate  (mitochondria)

8. NAD+ nucleosidase, mitochondrial (U106_), EC 3.2.2.5
   NAD(+) -> 5-deoxy-D-ribofuranos-5-yl-ADP + nicotinamide  (mitochondria)

9. Nicotinamidase (PNC1_2), EC 3.5.1.19
   nicotinamide <-> NH3 + nicotinate  (mitochondria)

10. Nicotinate phosphoribosyltransferase (NPT1_2), EC 2.4.2.11
   5-phospho-alpha-D-ribose 1-diphosphate + nicotinate -> nicotinate D-ribonucleotide + diphosphate  (mitochondria)

11. NAD(+) kinase (UTR1_2), EC 2.7.1.23
   ATP + NAD(+) -> ADP + NADP(+)  (mitochondria)

12. ATP-NADH kinase (YEL041W_2), EC 2.7.1.-
   ATP + NAD(+) -> ADP + NADP(+)  (mitochondria)

13. Nicotinamide-nucleotide adenylyltransferase 1 (YLR328W_3), EC 2.7.7.1
   ATP + nicotinamide mononucleotide -> NAD(+) + diphosphate  (mitochondria)